muropeptide degradation in an organism or community that the file does not name
Subsystem of GCA_001314995.1 (dienerlab/2026_strain_course), a genome-scale metabolic model of an organism or community that the file does not name. It holds 13 reactions and 3 genes.

- H2O + Cys-Gly → Glycine + L-Cysteine in the cytosol. L-cysteinylglycine dipeptidase (EC 3.4.13.18), encoded by CP012938_1_1665 or CP012938_1_4223.
- H2O + Carnosine ⇌ beta-Alanine + L-Histidine in the cytosol. Nalpha-(beta-alanyl)-L-histidine hydrolase (EC 3.4.13.18), encoded by CP012938_1_1665 or CP012938_1_4223.
- H2O + Homocarnosine ⇌ GABA + L-Histidine in the cytosol. alpha-Aminobutyryl histidine hydrolase (EC 3.4.13.18), encoded by CP012938_1_1665 or CP012938_1_4223.
- L-alanine-D-glutamate ⇌ L-alanine-L-glutamate in the cytosol. L-alanyl-gamma-glutamate epimerase (EC 5.1.1.20), encoded by CP012938_1_1308.
- H2O + L-alanine-L-glutamate ⇌ L-Glutamate + L-Alanine in the cytosol. L-alanyl-gamma-L-glutamate peptidase (EC 3.4.13.18), encoded by CP012938_1_1665 or CP012938_1_4223.
- H2O + ala-L-asp-L → L-Alanine + L-Aspartate in the cytosol. aminopeptidase (EC 3.4.13.18), encoded by CP012938_1_1665 or CP012938_1_4223.
- H2O + Gly-Met → L-Methionine + Glycine in the cytosol. aminopeptidase (EC 3.4.13.18), encoded by CP012938_1_1665 or CP012938_1_4223.
- H2O + gly-asp-L → L-Aspartate + Glycine in the cytosol. aminopeptidase (EC 3.4.13.18), encoded by CP012938_1_1665 or CP012938_1_4223.
- H2O + Ala-Gln → L-Glutamine + L-Alanine in the cytosol. aminopeptidase (EC 3.4.13.18), encoded by CP012938_1_1665 or CP012938_1_4223.
- H2O + L-alanylglycine → L-Alanine + Glycine in the cytosol. aminopeptidase (EC 3.4.13.18), encoded by CP012938_1_1665 or CP012938_1_4223.
- H2O + Ala-His → L-Alanine + L-Histidine in the cytosol. aminopeptidase (EC 3.4.13.18), encoded by CP012938_1_1665 or CP012938_1_4223.
- H2O + Ala-Leu → L-Alanine + L-Leucine in the cytosol. aminopeptidase (EC 3.4.13.18), encoded by CP012938_1_1665 or CP012938_1_4223.
- H2O + Gly-Gln → L-Glutamine + Glycine in the cytosol. aminopeptidase (EC 3.4.13.18), encoded by CP012938_1_1665 or CP012938_1_4223.